A KEGG organism pathway
Organism: Altererythrobacter sp. N1 (Prokaryotes > Bacteria > Alphaproteobacteria > Altererythrobacter)
Genes are placed on KEGG's reference pathway by orthology. The organism may not use every step.
Only part of this genome's gene assignments is listed here.

## Reaction sequence 1
Step 1: Octanoyl-[acp] => [Lipoyl-carrier protein E2]-N6-octanoyl-L-lysine. Octanoyl-[acp] + Lipoyl-carrier protein E2 <=> [Lipoyl-carrier protein E2]-N6-octanoyl-L-lysine + Acyl-carrier protein (R12427, EC 2.3.1.181). Catalysed by lipoyl(octanoyl) transferase: lipB (LBX01_00995).
Step 2: [Lipoyl-carrier protein E2]-N6-octanoyl-L-lysine => Enzyme N6-(dihydrolipoyl)lysine. [Lipoyl-carrier protein E2]-N6-octanoyl-L-lysine + [Fe-S] cluster scaffold protein carrying a [4Fe-4S]2+ cluster + 2 S-Adenosyl-L-methionine + 2 Reduced [2Fe-2S] ferredoxin + 8 H+ <=> Enzyme N6-(dihydrolipoyl)lysine + [Fe-S] cluster scaffold protein + 2 Hydrogen sulfide + 4 Fe2+ + 2 L-Methionine + 2 5'-Deoxyadenosine + 2 Oxidized [2Fe-2S] ferredoxin (R12423, EC 2.8.1.8). Catalysed by lipoyl synthase: lipA (LBX01_12165).
Step 3: From the substrate of step 1: Octanoyl-[acp] => [Glycine cleavage system H]-N6-octanoyl-L-lysine. Octanoyl-[acp] + Glycine cleavage system H <=> [Glycine cleavage system H]-N6-octanoyl-L-lysine + Acyl-carrier protein (R12428, EC 2.3.1.181). Catalysed by lipoyl(octanoyl) transferase: lipB.
Step 4: [Glycine cleavage system H]-N6-octanoyl-L-lysine => Dihydrolipoylprotein. [Glycine cleavage system H]-N6-octanoyl-L-lysine + [Fe-S] cluster scaffold protein carrying a [4Fe-4S]2+ cluster + 2 S-Adenosyl-L-methionine + 2 Reduced [2Fe-2S] ferredoxin + 8 H+ <=> Dihydrolipoylprotein + [Fe-S] cluster scaffold protein + 2 Hydrogen sulfide + 4 Fe2+ + 2 L-Methionine + 2 5'-Deoxyadenosine + 2 Oxidized [2Fe-2S] ferredoxin (R12424, EC 2.8.1.8). Catalysed by lipoyl synthase: lipA.

## Reaction sequence 2
Step 1: Glycine + Lipoylprotein <=> [Protein]-S8-aminomethyldihydrolipoyllysine + CO2 (R03425, EC 1.4.4.2). Catalysed by glycine cleavage system P protein (glycine dehydrogenase) subunit 1: gcvPA (LBX01_08830).
Step 2: [Protein]-S8-aminomethyldihydrolipoyllysine + Tetrahydrofolate <=> Dihydrolipoylprotein + 5,10-Methylenetetrahydrofolate + Ammonia (R04125, EC 2.1.2.10). Catalysed by glycine cleavage system T protein (aminomethyltransferase): gcvT (LBX01_08820).
Step 3: Dihydrolipoylprotein <=> Lipoylprotein. Dihydrolipoylprotein + NAD+ <=> Lipoylprotein + NADH + H+ (R03815, EC 1.8.1.4). Catalysed by dihydrolipoyl dehydrogenase: lpdA (LBX01_10145), lpdA (LBX01_11305).
Step 4: From the substrate of step 2: Glycine + Tetrahydrofolate => Ammonia + 5,10-Methylenetetrahydrofolate. Glycine + Tetrahydrofolate + NAD+ <=> 5,10-Methylenetetrahydrofolate + Ammonia + CO2 + NADH + H+ (R01221, EC 1.4.1.27). Catalysed by glycine cleavage system P protein (glycine dehydrogenase) subunit 1: gcvPA; dihydrolipoyl dehydrogenase: lpdA; glycine cleavage system T protein (aminomethyltransferase): gcvT; glycine cleavage system H protein: gcvH (LBX01_08825).

## Further reactions
* Pyruvate + Thiamin diphosphate => 2-(alpha-Hydroxyethyl)thiamine diphosphate. Pyruvate + Thiamin diphosphate <=> 2-(alpha-Hydroxyethyl)thiamine diphosphate + CO2 (R00014, EC 1.2.4.1). Catalysed by pyruvate dehydrogenase E1 component subunit alpha: pdhA (LBX01_12115).
* 2-(alpha-Hydroxyethyl)thiamine diphosphate + Enzyme N6-(lipoyl)lysine <=> [Dihydrolipoyllysine-residue acetyltransferase] S-acetyldihydrolipoyllysine + Thiamin diphosphate (R03270, EC 1.2.4.1). Catalysed by pyruvate dehydrogenase E1 component subunit alpha: pdhA.
* [Dihydrolipoyllysine-residue acetyltransferase] S-acetyldihydrolipoyllysine => Acetyl-CoA + Enzyme N6-(dihydrolipoyl)lysine. Acetyl-CoA + Enzyme N6-(dihydrolipoyl)lysine <=> CoA + [Dihydrolipoyllysine-residue acetyltransferase] S-acetyldihydrolipoyllysine (R02569, EC 2.3.1.12). Catalysed by pyruvate dehydrogenase E2 component (dihydrolipoyllysine-residue acetyltransferase): LBX01_11285.
* Enzyme N6-(dihydrolipoyl)lysine <=> Enzyme N6-(lipoyl)lysine. Enzyme N6-(dihydrolipoyl)lysine + NAD+ <=> Enzyme N6-(lipoyl)lysine + NADH + H+ (R07618, EC 1.8.1.4). Catalysed by dihydrolipoyl dehydrogenase: lpdA.
* [Dihydrolipoyllysine-residue succinyltransferase] S-glutaryldihydrolipoyllysine => Enzyme N6-(dihydrolipoyl)lysine + Glutaryl-CoA. Glutaryl-CoA + Enzyme N6-(dihydrolipoyl)lysine <=> CoA + [Dihydrolipoyllysine-residue succinyltransferase] S-glutaryldihydrolipoyllysine (R02571, EC 2.3.1.61). Catalysed by 2-oxoglutarate dehydrogenase E2 component (dihydrolipoamide succinyltransferase): odhB (LBX01_10150).
* [Dihydrolipoyllysine-residue succinyltransferase] S-succinyldihydrolipoyllysine => Succinyl-CoA + Enzyme N6-(dihydrolipoyl)lysine. Succinyl-CoA + Enzyme N6-(dihydrolipoyl)lysine <=> CoA + [Dihydrolipoyllysine-residue succinyltransferase] S-succinyldihydrolipoyllysine (R02570, EC 2.3.1.61). Catalysed by 2-oxoglutarate dehydrogenase E2 component (dihydrolipoamide succinyltransferase): odhB.

Name of this pathway: Lipoic acid metabolism - Altererythrobacter sp. N1
KEGG pathway altn00785
Class: Metabolism > Metabolism of cofactors and vitamins

## Modules complete in this genome
* Lipoic acid biosynthesis, plants and bacteria, octanoyl-ACP => dihydrolipoyl-E2/H (M00881)
